phosphatidylinositol (PI(16:0/16:1(11Z))) Biosynthesis (PW763031)

Organism: Escherichia coli (strain K12)
Category: Metabolic

Reactions among these elements
1. acyl-[acp]  + Glycerol 3-phosphate => a holo-[acyl-carrier protein] + LysoPA(16:0/0:0); enzyme: glycerol-3-phosphate acyltransferase (plsB)

Proteins
Phosphoglucosamine mutase (glmM, P31120); Fructose-like permease IIC component 1 (fryC, P77579); Glycerol-3-phosphate acyltransferase (plsB, P0A7A7); Uncharacterized protein ynbB (ynbB, P76091); CDP-diacylglycerol--glycerol-3-phosphate 3-phosphatidyltransferase (pgsA, P0ABF8)

Metabolites
acyl-[acp] ; a holo-[acyl-carrier protein]; CDP-DG(16:0/16:1(11Z)); Coenzyme A; Cytidine monophosphate; Cytidine triphosphate; Dihydroxyacetone phosphate; Glycerol 3-phosphate; Hydrogen Ion; LysoPA(16:0/0:0); myo-Inositol; NADP; NADPH; PA(16:0/16:1(11Z)); PI(16:0/16:1(11Z)); Pyrophosphate

Summary
Phosphatidylinositol (PI) biosynthesis in bacteria is a multistep enzymatic process that begins with the formation of glycerol 3-phosphate from dihydroxyacetone phosphate, catalyzed by glycerol-3-phosphate dehydrogenase. This initial step provides the glycerol backbone essential for subsequent acylation reactions. Glycerol-3-phosphate is first acylated at the sn-1 position by glycerol-3-phosphate acyltransferase, which transfers a fatty acyl group from acyl-CoA (for example, 3-hydroxydodecanoyl-CoA) to form lysophosphatidic acid (LysoPA), specifically LysoPA(12:0/0:0). The sn-2 position of LysoPA is then acylated by 1-acylglycerol-3-phosphate O-acyltransferase using a second fatty acyl donor, such as oleoyl-CoA, generating phosphatidic acid (PA(12:0/18:1(9Z))). Phosphatidic acid is subsequently activated through the formation of CDP-diacylglycerol (CDP-DG) in a reaction catalyzed by CDP-diglyceride synthetase, which consumes cytidine triphosphate and releases pyrophosphate. The CDP-DG intermediate then reacts with myo-inositol in a reaction catalyzed by CDP-diacylglycerol–glycerol-3-phosphate 3-phosphatidyltransferase, producing phosphatidylinositol with an empty sn-2 position (PI(12:0/0:0)) and releasing cytidine monophosphate and a proton. The final step, introducing the sn-2 fatty acyl group to form the mature PI species, such as PI(12:0/14:1(9Z)), is carried out by a membrane-bound O-acyltransferase (MBOAT) that transfers an acyl group from acyl-CoA (e.g., myristoleoyl-CoA) to the sn-2 position of PI. This step is poorly characterized in most bacteria, and the specific enzyme(s) responsible remain largely unannotated in bacterial genomes. Overall, bacterial PI biosynthesis demonstrates a tightly coordinated sequence of acylation, activation, and inositol transfer reactions, culminating in the formation of functionally diverse phosphatidylinositol species that contribute to membrane structure and signaling.

References
PMID 26510127, PMID 17308305